Ubiquinone and other terpenoid-quinone biosynthesis in Eggerthella lenta DSM 2243
Subsystem of . (ModelSEED/MicrobiomeNotebooks), a genome-scale metabolic model of Eggerthella lenta DSM 2243. It holds 8 reactions and 9 genes.
The model file names no subsystems; reactions are grouped by the subsystem or pathway that their identifiers have in BiGG, VMH, KEGG or MetaCyc, so a group may be only a fragment of its pathway.

1. rxn03397_c0, EC 2.1.1.201
   S-Adenosyl-L-methionine + 2-Octaprenyl-6-methoxy-1,4-benzoquinone -> S-Adenosyl-homocysteine + H+ + 2-Octaprenyl-3-methyl-6-methoxy-1,4-benzoquinone  (cytosol)
   Genes: LPHMCO_14445

2. L-Tyrosine:2-oxoglutarate aminotransferase, EC 2.6.1.1, 2.6.1.5, 2.6.1.57
   2-Oxoglutarate + L-Tyrosine <-> L-Glutamate + p-hydroxyphenylpyruvate  (cytosol)
   Genes: LPHMCO_00845 or LPHMCO_01000 or LPHMCO_01000 or LPHMCO_05475

3. Chorismate hydroxymutase, EC 5.4.4.2, 5.4.99.6
   Chorismate <-> Isochorismate  (cytosol)
   Genes: LPHMCO_15150 or LPHMCO_15150

4. 2-succinyl-5-enolpyruvyl-6-hydroxy-3-cyclohexene-1-carboxylate synthase, EC 2.2.1.9
   2-Oxoglutarate + H+ + Isochorismate -> CO2 + 2-Succinyl-5-enolpyruvyl-6-hydroxy-3-cyclohexene-1-carboxylate  (cytosol)
   Genes: LPHMCO_15145

5. 2-succinyl-6-hydroxy-2,4-cyclohexadiene-1-carboxylate synthase, EC 4.2.99.20
   2-Succinyl-5-enolpyruvyl-6-hydroxy-3-cyclohexene-1-carboxylate -> Pyruvate + SHCHC  (cytosol)
   Genes: LPHMCO_15140

6. (1R,6R)-6-hydroxy-2-succinylcyclohexa-2,4-diene-1-carboxylate hydrolyase (2-succinylbenzoate-forming), EC 4.2.1.113
   SHCHC -> H2O + Succinylbenzoate  (cytosol)
   Genes: LPHMCO_15120

7. O-Succinylbenzoate:CoA ligase (AMP-forming), EC 6.2.1.26
   ATP + CoA + Succinylbenzoate -> PPi + AMP + H+ + Succinylbenzoyl-CoA  (cytosol)
   Genes: LPHMCO_15120

8. 4-(2-carboxyphenyl)-4-oxobutanoyl-CoA dehydratase (cyclizing), EC 4.1.3.36
   H+ + Succinylbenzoyl-CoA -> H2O + 1,4-Dihydroxy-2-naphthoyl-CoA  (cytosol)
   Genes: LPHMCO_15125